A KEGG organism pathway
Organism: Pecten maximus (king scallop) (Eukaryotes > Animals > other Protostomes > Mollusks) (part 3 of 11)
Derived from the reference map by orthology, which does not show that the pathway is active here.

Reaction sequence 16 (genes listed for only part of it):
5. 2-Polyprenyl-6-methoxyphenol <=> 2-Methoxy-6-all-trans-polyprenyl-1,4-benzoquinol. 2-Polyprenyl-6-methoxyphenol + 2 Reduced [2Fe-2S] ferredoxin + Oxygen + 2 H+ <=> 2-Methoxy-6-all-trans-polyprenyl-1,4-benzoquinol + 2 Oxidized [2Fe-2S] ferredoxin + H2O (R13426, EC 1.14.15.46). Catalysed by 4-hydroxy-3-polyprenylbenzoate 5-hydroxylase / 2-methoxy-6-polyprenylphenol 4-hydroxylase: 117323983.
6. 2-Methoxy-6-all-trans-polyprenyl-1,4-benzoquinol <=> 5-Methoxy-2-methyl-3-(all-trans-polyprenyl)benzene-1,4-diol. S-Adenosyl-L-methionine + 2-Methoxy-6-all-trans-polyprenyl-1,4-benzoquinol <=> S-Adenosyl-L-homocysteine + 5-Methoxy-2-methyl-3-(all-trans-polyprenyl)benzene-1,4-diol (R09737, EC 2.1.1.201). Catalysed by 2-methoxy-6-polyprenyl-1,4-benzoquinol methylase: 117333313.
7. 5-Methoxy-2-methyl-3-(all-trans-polyprenyl)benzene-1,4-diol => 2-Polyprenyl-3-methyl-6-methoxy-1,4-benzoquinone. Reaction R13456. No gene is listed for this step.
8. 2-Polyprenyl-3-methyl-6-methoxy-1,4-benzoquinone <=> 2-Polyprenyl-3-methyl-5-hydroxy-6-methoxy-1,4-benzoquinone. 2-Polyprenyl-3-methyl-6-methoxy-1,4-benzoquinone + NADH + Oxygen <=> 2-Polyprenyl-3-methyl-5-hydroxy-6-methoxy-1,4-benzoquinone + NAD+ + H2O (R13408, EC 1.14.13.253). Catalysed by 3-demethoxyubiquinone 3-hydroxylase (NADH): 117331302.
9. 2-Polyprenyl-3-methyl-5-hydroxy-6-methoxy-1,4-benzoquinone <=> Ubiquinone. 2-Polyprenyl-3-methyl-5-hydroxy-6-methoxy-1,4-benzoquinone + S-Adenosyl-L-methionine <=> Ubiquinone + S-Adenosyl-L-homocysteine (R08781, EC 2.1.1.64). Catalysed by polyprenyldihydroxybenzoate methyltransferase / 3-demethylubiquinol 3-O-methyltransferase: 117327834.

Reaction sequence 17 (genes listed for only part of it):
1. L-Methionine <=> S-Adenosyl-L-methionine. Reaction R00177. No gene is listed for this step.
2. S-Adenosyl-L-methionine <=> S-Adenosylmethioninamine. S-Adenosyl-L-methionine + H+ <=> S-Adenosylmethioninamine + CO2 (R00178, EC 4.1.1.50). Catalysed by S-adenosylmethionine decarboxylase: 117326826.
3. S-Adenosylmethioninamine <=> 5'-Methylthioadenosine. S-Adenosylmethioninamine + Putrescine <=> 5'-Methylthioadenosine + Spermidine (R01920, EC 2.5.1.16). Catalysed by spermidine synthase: 117332497, 117344961.
4. 5'-Methylthioadenosine <=> 5-Methylthio-D-ribose. Reaction R01401. No gene is listed for this step.
5. 5-Methylthio-D-ribose <=> S-Methyl-5-thio-D-ribose 1-phosphate. ATP + 5-Methylthio-D-ribose <=> ADP + S-Methyl-5-thio-D-ribose 1-phosphate (R04143, EC 2.7.1.100). Catalysed by 5-methylthioribose kinase: 117329453.
* Alternative to steps 4-5: 5'-Methylthioadenosine <=> S-Methyl-5-thio-D-ribose 1-phosphate. 5'-Methylthioadenosine + Orthophosphate <=> Adenine + S-Methyl-5-thio-D-ribose 1-phosphate (R01402, EC 2.4.2.28). Catalysed by 5'-methylthioadenosine phosphorylase: 117324947; purine-nucleoside/S-methyl-5'-thioadenosine phosphorylase / adenosine deaminase: 117334392.
6. S-Methyl-5-thio-D-ribose 1-phosphate <=> S-Methyl-5-thio-D-ribulose 1-phosphate (R04420, EC 5.3.1.23). Catalysed by methylthioribose-1-phosphate isomerase: 117325753.
7. S-Methyl-5-thio-D-ribulose 1-phosphate <=> 2,3-Diketo-5-methylthiopentyl-1-phosphate. Reaction R07392. No gene is listed for this step.
8. 2,3-Diketo-5-methylthiopentyl-1-phosphate <=> 2-Hydroxy-3-keto-5-methylthiopentenyl-1-phosphate. Reaction R07393. No gene is listed for this step.
9. 2-Hydroxy-3-keto-5-methylthiopentenyl-1-phosphate <=> 1,2-Dihydroxy-5-(methylthio)pent-1-en-3-one. Reaction R07394. No gene is listed for this step.
* Alternative to steps 8-9: 2,3-Diketo-5-methylthiopentyl-1-phosphate <=> 1,2-Dihydroxy-5-(methylthio)pent-1-en-3-one. 2,3-Diketo-5-methylthiopentyl-1-phosphate + H2O <=> 1,2-Dihydroxy-5-(methylthio)pent-1-en-3-one + Orthophosphate (R07395, EC 3.1.3.77). Catalysed by enolase-phosphatase E1: 117324093.
10. 1,2-Dihydroxy-5-(methylthio)pent-1-en-3-one <=> 4-Methylthio-2-oxobutanoic acid. Reaction R07364. No gene is listed for this step.
11. 4-Methylthio-2-oxobutanoic acid <=> L-Methionine. 4-Methylthio-2-oxobutanoic acid + L-Glutamate <=> L-Methionine + 2-Oxoglutarate (R07396, EC 2.6.1.5). Catalysed by tyrosine aminotransferase: 117337094.

Reaction sequence 18:
1. Acetyl-CoA <=> Acetoacetyl-CoA. Reaction R00238 (117327269, 117328023, 117336774, 117325407, 117343842), as in step 28 of reaction sequence 2.
2. Acetoacetyl-CoA + Acetyl-CoA <=> (S)-3-Hydroxy-3-methylglutaryl-CoA. (S)-3-Hydroxy-3-methylglutaryl-CoA + CoA <=> Acetyl-CoA + H2O + Acetoacetyl-CoA (R01978, EC 2.3.3.10). Catalysed by hydroxymethylglutaryl-CoA synthase: 117325166.
3. (S)-3-Hydroxy-3-methylglutaryl-CoA <=> (R)-Mevalonate. (R)-Mevalonate + CoA + 2 NADP+ <=> (S)-3-Hydroxy-3-methylglutaryl-CoA + 2 NADPH + 2 H+ (R02082, EC 1.1.1.34). Catalysed by hydroxymethylglutaryl-CoA reductase (NADPH): 117334622.
4. (R)-Mevalonate <=> (R)-5-Phosphomevalonate. ATP + (R)-Mevalonate <=> ADP + (R)-5-Phosphomevalonate (R02245, EC 2.7.1.36). Catalysed by mevalonate kinase: 117332956, 117332970.
5. (R)-5-Phosphomevalonate <=> (R)-5-Diphosphomevalonate. ATP + (R)-5-Phosphomevalonate <=> ADP + (R)-5-Diphosphomevalonate (R03245, EC 2.7.4.2). Catalysed by phosphomevalonate kinase: 117334960.
6. (R)-5-Diphosphomevalonate <=> Isopentenyl diphosphate. ATP + (R)-5-Diphosphomevalonate <=> ADP + Orthophosphate + Isopentenyl diphosphate + CO2 (R01121, EC 4.1.1.33). Catalysed by diphosphomevalonate decarboxylase: 117337409.
7. Isopentenyl diphosphate <=> Dimethylallyl diphosphate (R01123, EC 5.3.3.2). Catalysed by isopentenyl-diphosphate Delta-isomerase: 117343101.

Reaction sequence 19:
1. Xanthine <=> Urate. Reaction R02103 (117314925, 117317704, 117321650, 117324561, 117335971, 117336390), as in step 7 of reaction sequence 13. Alternatively: Reaction R02107 (117314925, 117317704, 117321650, 117324561, 117335971, 117336390), as in step 7 of reaction sequence 13.
2. Urate <=> 5-Hydroxyisourate. Urate + Oxygen + H2O <=> 5-Hydroxyisourate + Hydrogen peroxide (R02106, EC 1.7.3.3). Catalysed by urate oxidase: 117321933.
3. 5-Hydroxyisourate <=> 5-Hydroxy-2-oxo-4-ureido-2,5-dihydro-1H-imidazole-5-carboxylate. 5-Hydroxyisourate + H2O <=> 5-Hydroxy-2-oxo-4-ureido-2,5-dihydro-1H-imidazole-5-carboxylate (R06601, EC 3.5.2.17). Catalysed by 5-hydroxyisourate hydrolase: 117329286.
4. 5-Hydroxy-2-oxo-4-ureido-2,5-dihydro-1H-imidazole-5-carboxylate <=> (S)-Allantoin. 5-Hydroxy-2-oxo-4-ureido-2,5-dihydro-1H-imidazole-5-carboxylate <=> (S)-Allantoin + CO2 (R06604, EC 4.1.1.97). Catalysed by 2-oxo-4-hydroxy-4-carboxy-5-ureidoimidazoline decarboxylase: 117329120.
5. (S)-Allantoin <=> Allantoate. (S)-Allantoin + H2O <=> Allantoate (R02425, EC 3.5.2.5). Catalysed by allantoinase: 117344745.
6. Allantoate <=> Urea. Allantoate + H2O <=> (S)-Ureidoglycolate + Urea (R02422, EC 3.5.3.4). Catalysed by allantoicase: 117339002.

Reaction sequence 20:
1. Uracil <=> 5,6-Dihydrouracil. 5,6-Dihydrouracil + NADP+ <=> Uracil + NADPH + H+ (R00978, EC 1.3.1.2). Catalysed by dihydropyrimidine dehydrogenase (NADP+): 117325208.
2. 5,6-Dihydrouracil <=> 3-Ureidopropionate. 5,6-Dihydrouracil + H2O <=> 3-Ureidopropionate (R02269, EC 3.5.2.2). Catalysed by dihydropyrimidinase: 117336006.
3. 3-Ureidopropionate <=> beta-Alanine. 3-Ureidopropionate + H2O <=> beta-Alanine + CO2 + Ammonia (R00905, EC 3.5.1.6). Catalysed by beta-ureidopropionase: 117332420.
4. New starting compound: Thymine <=> (R)-5,6-Dihydrothymine. (R)-5,6-Dihydrothymine + NADP+ <=> Thymine + NADPH + H+ (R01415, EC 1.3.1.2). Catalysed by dihydropyrimidine dehydrogenase (NADP+): 117325208.
5. (R)-5,6-Dihydrothymine <=> (R)-3-Ureidoisobutyrate. (R)-5,6-Dihydrothymine + H2O <=> (R)-3-Ureidoisobutyrate (R03055, EC 3.5.2.2). Catalysed by dihydropyrimidinase: 117336006.
6. (R)-3-Ureidoisobutyrate <=> (R)-3-Amino-2-methylpropanoate. (R)-3-Ureidoisobutyrate + H2O <=> (R)-3-Amino-2-methylpropanoate + CO2 + Ammonia (R04666, EC 3.5.1.6). Catalysed by beta-ureidopropionase: 117332420.

Reaction sequence 21:
1. L-Tyrosine <=> 3-(4-Hydroxyphenyl)pyruvate. L-Tyrosine + 2-Oxoglutarate <=> 3-(4-Hydroxyphenyl)pyruvate + L-Glutamate (R00734, EC 2.6.1.1, 2.6.1.5). Catalysed by tyrosine aminotransferase: 117337094; aspartate aminotransferase, cytoplasmic: 117319112, 117339802; aspartate aminotransferase, mitochondrial: 117337198. Alternatively: L-Tyrosine + H2O + Oxygen <=> 3-(4-Hydroxyphenyl)pyruvate + Ammonia + Hydrogen peroxide (R00729, EC 1.4.3.2). Catalysed by L-amino-acid oxidase: 117321607, 117340737.
2. 3-(4-Hydroxyphenyl)pyruvate <=> Homogentisate. 3-(4-Hydroxyphenyl)pyruvate + Oxygen <=> Homogentisate + CO2 (R02521, EC 1.13.11.27). Catalysed by 4-hydroxyphenylpyruvate dioxygenase: 117333158.
3. Homogentisate <=> 4-Maleylacetoacetate. Homogentisate + Oxygen <=> 4-Maleylacetoacetate (R02519, EC 1.13.11.5). Catalysed by homogentisate 1,2-dioxygenase: 117327069.
4. 4-Maleylacetoacetate <=> 4-Fumarylacetoacetate (R03181, EC 5.2.1.2). Catalysed by maleylacetoacetate isomerase: 117320748, 117323001.
5. 4-Fumarylacetoacetate <=> Acetoacetate + Fumarate. Acetoacetate + Fumarate <=> 4-Fumarylacetoacetate + H2O (R01364, EC 3.7.1.2). Catalysed by fumarylacetoacetase: 117315727.

Reaction sequence 22 (genes listed for only part of it):
1. Glycine <=> 5-Aminolevulinate. Succinyl-CoA + Glycine <=> 5-Aminolevulinate + CoA + CO2 (R00830, EC 2.3.1.37). Catalysed by 5-aminolevulinate synthase: 117330291.
2. 5-Aminolevulinate <=> Porphobilinogen. 2 5-Aminolevulinate <=> Porphobilinogen + 2 H2O (R00036, EC 4.2.1.24). Catalysed by porphobilinogen synthase: 117321492.
3. Porphobilinogen <=> Hydroxymethylbilane. 4 Porphobilinogen + H2O <=> Hydroxymethylbilane + 4 Ammonia (R00084, EC 2.5.1.61). Catalysed by hydroxymethylbilane synthase: 117324281.
4. Hydroxymethylbilane <=> Uroporphyrinogen III. Hydroxymethylbilane <=> Uroporphyrinogen III + H2O (R03165, EC 4.2.1.75). Catalysed by uroporphyrinogen-III synthase: 117339501.
5. Uroporphyrinogen III <=> Coproporphyrinogen III. Uroporphyrinogen III <=> Coproporphyrinogen III + 4 CO2 (R03197, EC 4.1.1.37). Catalysed by uroporphyrinogen decarboxylase: 117325917.
6. Coproporphyrinogen III <=> Protoporphyrinogen IX. Coproporphyrinogen III + Oxygen <=> Protoporphyrinogen IX + 2 CO2 + 2 H2O (R03220, EC 1.3.3.3). Catalysed by coproporphyrinogen III oxidase: 117327886.
7. Protoporphyrinogen IX <=> Protoporphyrin. Reaction R03222. No gene is listed for this step.
8. Protoporphyrin <=> Heme. Reaction R00310. No gene is listed for this step.

Reaction sequence 23:
1. GTP <=> Formamidopyrimidine nucleoside triphosphate. GTP + H2O <=> Formamidopyrimidine nucleoside triphosphate (R00428, EC 3.5.4.16). Catalysed by GTP cyclohydrolase IA: 117323407.
2. Formamidopyrimidine nucleoside triphosphate <=> 2,5-Diaminopyrimidine nucleoside triphosphate. Formamidopyrimidine nucleoside triphosphate + H2O <=> 2,5-Diaminopyrimidine nucleoside triphosphate + Formate (R05046, EC 3.5.4.16). Catalysed by GTP cyclohydrolase IA: 117323407.
3. 2,5-Diaminopyrimidine nucleoside triphosphate <=> 2,5-Diamino-6-(5'-triphosphoryl-3',4'-trihydroxy-2'-oxopentyl)-amino-4-oxopyrimidine (R05048, EC 3.5.4.16). Catalysed by GTP cyclohydrolase IA: 117323407.
4. 2,5-Diamino-6-(5'-triphosphoryl-3',4'-trihydroxy-2'-oxopentyl)-amino-4-oxopyrimidine <=> 7,8-Dihydroneopterin 3'-triphosphate. 7,8-Dihydroneopterin 3'-triphosphate + H2O <=> 2,5-Diamino-6-(5'-triphosphoryl-3',4'-trihydroxy-2'-oxopentyl)-amino-4-oxopyrimidine (R04639, EC 3.5.4.16). Catalysed by GTP cyclohydrolase IA: 117323407.
5. 7,8-Dihydroneopterin 3'-triphosphate <=> 6-Pyruvoyltetrahydropterin. 7,8-Dihydroneopterin 3'-triphosphate <=> 6-Pyruvoyltetrahydropterin + Triphosphate (R04286, EC 4.2.3.12). Catalysed by 6-pyruvoyltetrahydropterin/6-carboxytetrahydropterin synthase: 117334439.
6. 6-Pyruvoyltetrahydropterin <=> Tetrahydrobiopterin. Tetrahydrobiopterin + 2 NADP+ <=> 6-Pyruvoyltetrahydropterin + 2 NADPH + 2 H+ (R08208, EC 1.1.1.153). Catalysed by sepiapterin reductase: 117330626, 117343119, 117343121, 117343267, 117343269, 117343270, 117343643, 117343647, 117343789, 117343790, 117344035, 117344036, 117344136, 117344217, 117344453.

Reaction sequence 24:
1. UDP <=> dUDP. Reaction R02018 (117329071, 117325265, 117336835), as in step 7 of reaction sequence 14.
2. dUDP <=> dUTP. Reaction R02331 (117324114, 117342040, 117327230), as in step 8 of reaction sequence 14.
3. dUTP <=> dUMP. dUTP + H2O <=> dUMP + Diphosphate (R02100, EC 3.6.1.23). Catalysed by dUTP diphosphatase: 117315417, 117315419.
4. dUMP <=> dTMP. dUMP + 5,10-Methylenetetrahydrofolate <=> Dihydrofolate + dTMP (R02101, EC 2.1.1.45). Catalysed by thymidylate synthase: 117335693.
5. dTMP <=> dTDP. ATP + dTMP <=> ADP + dTDP (R02094, EC 2.7.4.9). Catalysed by dTMP kinase: 117342318.
6. dTDP <=> dTTP. ATP + dTDP <=> ADP + dTTP (R02093, EC 2.7.4.6). Catalysed by nucleoside-diphosphate kinase: 117324114, 117342040; adenylate/nucleoside-diphosphate kinase: 117327230.

Reaction sequence 25 (genes listed for only part of it):
1. Pregnenolone <=> 17alpha-Hydroxypregnenolone. Pregnenolone + [Reduced NADPH---hemoprotein reductase] + Oxygen <=> 17alpha-Hydroxypregnenolone + [Oxidized NADPH---hemoprotein reductase] + H2O (R03783, EC 1.14.14.19). Catalysed by steroid 17alpha-monooxygenase / 17alpha-hydroxyprogesterone deacetylase: 117327584.
2. 17alpha-Hydroxypregnenolone <=> 17alpha-Hydroxyprogesterone. 17alpha-Hydroxypregnenolone + NAD+ <=> 17alpha-Hydroxyprogesterone + NADH + H+ (R03327, EC 1.1.1.145, 5.3.3.1). Catalysed by 3beta-hydroxy-Delta5-steroid dehydrogenase / steroid Delta-isomerase: 117333059, 117333069.
3. 17alpha-Hydroxyprogesterone <=> 5alpha-Pregnan-17alpha-ol-3,20-dione. 5alpha-Pregnan-17alpha-ol-3,20-dione + NADP+ <=> 17alpha-Hydroxyprogesterone + NADPH + H+ (R13215, EC 1.3.1.22). Catalysed by 3-oxo-5-alpha-steroid 4-dehydrogenase 1: 117323368, 117327174.
4. 5alpha-Pregnan-17alpha-ol-3,20-dione <=> 5alpha-Pregnane-3alpha,17alpha-diol-20-one. 5alpha-Pregnan-17alpha-ol-3,20-dione + NADH + H+ <=> 5alpha-Pregnane-3alpha,17alpha-diol-20-one + NAD+ (R13216, EC 1.1.1.239). Catalysed by 17beta-estradiol 17-dehydrogenase / all-trans-retinol dehydrogenase (NAD+) / 3alpha(17beta)-hydroxysteroid dehydrogenase (NAD+): 117316733.
5. 5alpha-Pregnane-3alpha,17alpha-diol-20-one <=> Androsterone. 5alpha-Pregnane-3alpha,17alpha-diol-20-one + [Reduced NADPH---hemoprotein reductase] + Oxygen <=> Androsterone + Acetate + [Oxidized NADPH---hemoprotein reductase] + H2O (R13218, EC 1.14.14.32). Catalysed by steroid 17alpha-monooxygenase / 17alpha-hydroxyprogesterone deacetylase: 117327584.
6. Androsterone <=> Androstan-3alpha,17beta-diol. Reaction R13039 or R13219. No gene is listed for this step.
7. Androstan-3alpha,17beta-diol <=> Dihydrotestosterone. Androstan-3alpha,17beta-diol + NAD+ <=> Dihydrotestosterone + NADH + H+ (R04330, EC 1.1.1.239). Catalysed by 17beta-estradiol 17-dehydrogenase / all-trans-retinol dehydrogenase (NAD+) / 3alpha(17beta)-hydroxysteroid dehydrogenase (NAD+): 117316733.

Reaction sequence 26:
1. UMP <=> UDP. ATP + UMP <=> ADP + UDP (R00158, EC 2.7.4.14). Catalysed by UMP-CMP kinase: 117325241; UMP-CMP kinase 2, mitochondrial: 117344077.
2. UDP <=> UTP. ATP + UDP <=> ADP + UTP (R00156, EC 2.7.4.6). Catalysed by nucleoside-diphosphate kinase: 117324114, 117342040; adenylate/nucleoside-diphosphate kinase: 117327230.
3. UTP <=> CTP. ATP + UTP + Ammonia <=> ADP + Orthophosphate + CTP (R00571, EC 6.3.4.2). Catalysed by CTP synthase: 117327232. Alternatively: ATP + UTP + L-Glutamine + H2O <=> ADP + Orthophosphate + CTP + L-Glutamate (R00573, EC 6.3.4.2). Catalysed by CTP synthase: 117327232.
4. CTP <=> CDP. ATP + CDP <=> ADP + CTP (R00570, EC 2.7.4.6). Catalysed by nucleoside-diphosphate kinase: 117324114, 117342040; adenylate/nucleoside-diphosphate kinase: 117327230.

Reaction sequence 27 (genes listed for only part of it):
1. L-Tryptophan <=> L-Formylkynurenine. L-Tryptophan + Oxygen <=> L-Formylkynurenine (R00678, EC 1.13.11.11, 1.13.11.52). Catalysed by tryptophan 2,3-dioxygenase: 117328926; indoleamine 2,3-dioxygenase: 117329726.
2. L-Formylkynurenine <=> L-Kynurenine. Reaction R01959. No gene is listed for this step.
3. L-Kynurenine <=> 3-Hydroxy-L-kynurenine. L-Kynurenine + Oxygen + NADPH + H+ <=> 3-Hydroxy-L-kynurenine + NADP+ + H2O (R01960, EC 1.14.13.9). Catalysed by kynurenine 3-monooxygenase: 117323995.
4. 3-Hydroxy-L-kynurenine <=> 3-Hydroxyanthranilate. Reaction R02668. No gene is listed for this step.
5. 3-Hydroxyanthranilate <=> 2-Amino-3-carboxymuconate semialdehyde. 3-Hydroxyanthranilate + Oxygen <=> 2-Amino-3-carboxymuconate semialdehyde (R02665, EC 1.13.11.6). Catalysed by 3-hydroxyanthranilate 3,4-dioxygenase: 117323843.
6. 2-Amino-3-carboxymuconate semialdehyde <=> 2-Aminomuconate semialdehyde. 2-Amino-3-carboxymuconate semialdehyde <=> 2-Aminomuconate semialdehyde + CO2 (R04323, EC 4.1.1.45). Catalysed by aminocarboxymuconate-semialdehyde decarboxylase: 117343849.
7. 2-Aminomuconate semialdehyde <=> 2-Aminomuconate. 2-Aminomuconate semialdehyde + NAD+ + H2O <=> 2-Aminomuconate + H+ + NADH (R03889, EC 1.2.1.32). Catalysed by aminomuconate-semialdehyde dehydrogenase: 117316491.

Reaction sequence 28 (genes listed for only part of it):
1. UDP-glucose <=> UDP-glucuronate. UDP-glucose + H2O + 2 NAD+ <=> UDP-glucuronate + 2 NADH + 2 H+ (R00286, EC 1.1.1.22). Catalysed by UDPglucose 6-dehydrogenase: 117328840.
2. UDP-glucuronate <=> beta-D-Glucuronoside. UDP-glucuronate + ROH <=> UDP + beta-D-Glucuronoside (R01383, EC 2.4.1.17). Catalysed by glucuronosyltransferase: 117314671, 117324291.
3. beta-D-Glucuronoside <=> D-Glucuronate. H2O + beta-D-Glucuronoside <=> D-Glucuronate + Alcohol (R01478, EC 3.2.1.31). Catalysed by beta-glucuronidase: 117332623.
4. D-Glucuronate <=> L-Gulonate. L-Gulonate + NADP+ <=> D-Glucuronate + NADPH + H+ (R01481, EC 1.1.1.2). Catalysed by alcohol dehydrogenase (NADP+): 117336526, 117341597.
5. L-Gulonate <=> 3-Dehydro-L-gulonate. Reaction R02640. No gene is listed for this step.
6. 3-Dehydro-L-gulonate <=> L-Xylulose. Reaction R01905. No gene is listed for this step.
7. L-Xylulose <=> Xylitol. Reaction R01904. No gene is listed for this step.
8. Xylitol <=> D-Xylulose. Reaction R01896. No gene is listed for this step.
9. D-Xylulose <=> D-Xylulose 5-phosphate. ATP + D-Xylulose <=> ADP + D-Xylulose 5-phosphate (R01639, EC 2.7.1.17). Catalysed by xylulokinase: 117319046.

Reaction sequence 29:
1. Pantothenate <=> D-4'-Phosphopantothenate. ATP + Pantothenate <=> ADP + D-4'-Phosphopantothenate (R03018, EC 2.7.1.33). Catalysed by type II pantothenate kinase: 117339965.
2. D-4'-Phosphopantothenate <=> (R)-4'-Phosphopantothenoyl-L-cysteine. ATP + D-4'-Phosphopantothenate + L-Cysteine <=> AMP + Diphosphate + (R)-4'-Phosphopantothenoyl-L-cysteine (R04230, EC 6.3.2.51). Catalysed by phosphopantothenate---cysteine ligase (ATP): 117322545.
3. (R)-4'-Phosphopantothenoyl-L-cysteine <=> Pantetheine 4'-phosphate. (R)-4'-Phosphopantothenoyl-L-cysteine <=> Pantetheine 4'-phosphate + CO2 (R03269, EC 4.1.1.36). Catalysed by phosphopantothenoylcysteine decarboxylase: 117318440, 117335183.
4. Pantetheine 4'-phosphate <=> Dephospho-CoA. ATP + Pantetheine 4'-phosphate <=> Diphosphate + Dephospho-CoA (R03035, EC 2.7.7.3). Catalysed by phosphopantetheine adenylyltransferase / dephospho-CoA kinase: 117343879.
5. Dephospho-CoA <=> CoA. ATP + Dephospho-CoA <=> ADP + CoA (R00130, EC 2.7.1.24). Catalysed by phosphopantetheine adenylyltransferase / dephospho-CoA kinase: 117343879.

Reaction sequence 30:
1. (Glc)3 (GlcNAc)2 (Man)9 (Asn)1 <=> (Glc)2 (GlcNAc)2 (Man)9 (Asn)1. H2O + G00009 <=> beta-D-Glucose + G00171 (R05979, EC 3.2.1.106). Catalysed by mannosyl-oligosaccharide glucosidase: 117339100.
2. (Glc)2 (GlcNAc)2 (Man)9 (Asn)1 <=> (Glc)1 (GlcNAc)2 (Man)9 (Asn)1. H2O + G00171 <=> D-Glucose + G00010 (R05980, EC 3.2.1.207). Catalysed by mannosyl-oligosaccharide alpha-1,3-glucosidase: 117323533.
3. (Glc)1 (GlcNAc)2 (Man)9 (Asn)1 <=> (GlcNAc)2 (Man)9 (Asn)1. H2O + G00010 <=> D-Glucose + G00011 (R05981, EC 3.2.1.207). Catalysed by mannosyl-oligosaccharide alpha-1,3-glucosidase: 117323533.
4. (GlcNAc)2 (Man)9 (Asn)1 <=> (GlcNAc)2 (Man)8 (Asn)1. H2O + G00011 <=> D-Mannose + G10694 (R06722, EC 3.2.1.209). Catalysed by endoplasmic reticulum Man9GlcNAc2 1,2-alpha-mannosidase: 117322084.
5. (GlcNAc)2 (Man)8 (Asn)1 <=> (GlcNAc)2 (Man)5 (Asn)1. G10694 + 3 H2O <=> G00012 + 3 D-Mannose (R12479, EC 3.2.1.113). Catalysed by mannosyl-oligosaccharide alpha-1,2-mannosidase: 117328215.

Reaction sequence 31 (genes listed for only part of it):
1. Keratan sulfate <=> (Gal)2 (GlcNAc)2 (S)3. Reaction R07805. No gene is listed for this step.
2. (Gal)2 (GlcNAc)2 (S)3 <=> (Gal)2 (GlcNAc)2 (S)2. G01945 + H2O <=> G01977 + Sulfate (R07806, EC 3.1.6.4). Catalysed by N-acetylgalactosamine-6-sulfatase: 117327359.
3. (Gal)2 (GlcNAc)2 (S)2 <=> (Gal)1 (GlcNAc)2 (S)2. G01977 + H2O <=> G13073 + D-Galactose (R07807, EC 3.2.1.23). Catalysed by beta-galactosidase: 117343729.
4. (Gal)1 (GlcNAc)2 (S)2 <=> (Gal)1 (GlcNAc)2 (S)1. G13073 + H2O <=> G13074 + Sulfate (R07808, EC 3.1.6.14). Catalysed by N-acetylglucosamine-6-sulfatase: 117336244.
5. (Gal)1 (GlcNAc)2 (S)1 <=> (Gal)1 (GlcNAc)1 (S)1. G13074 + H2O <=> G01391 + N-Acetyl-D-glucosamine (R07809, EC 3.2.1.52). Catalysed by hexosaminidase: 117336039, 117336409, 117338139, 117338530.
* Alternative to steps 4-5: (Gal)1 (GlcNAc)2 (S)2 <=> (Gal)1 (GlcNAc)1 (S)1. G13073 + H2O <=> G01391 + N-Acetyl-D-glucosamine 6-sulfate (R07810, EC 3.2.1.52). Catalysed by hexosaminidase: 117336039, 117336409, 117338139, 117338530.

Reaction sequence 32:
1. GTP <=> (8S)-3',8-Cyclo-7,8-dihydroguanosine 5'-triphosphate. GTP + S-Adenosyl-L-methionine + Reduced acceptor <=> (8S)-3',8-Cyclo-7,8-dihydroguanosine 5'-triphosphate + 5'-Deoxyadenosine + L-Methionine + Acceptor (R09394, EC 4.1.99.22). Catalysed by GTP 3',8-cyclase / cyclic pyranopterin monophosphate synthase: 117323610.
2. (8S)-3',8-Cyclo-7,8-dihydroguanosine 5'-triphosphate <=> Precursor Z. (8S)-3',8-Cyclo-7,8-dihydroguanosine 5'-triphosphate + H2O <=> Precursor Z + Diphosphate (R11372, EC 4.6.1.17). Catalysed by GTP 3',8-cyclase / cyclic pyranopterin monophosphate synthase: 117323610.
3. Precursor Z <=> Molybdopterin. Precursor Z + 2 Thiocarboxy-[sulfur-carrier protein] <=> Molybdopterin + 2 Sulfur-carrier protein (R09395, EC 2.8.1.12). Catalysed by molybdopterin synthase catalytic subunit: 117334509.
4. Molybdopterin <=> Adenylated molybdopterin. ATP + Molybdopterin <=> Diphosphate + Adenylated molybdopterin (R09726, EC 2.7.7.75). Catalysed by gephyrin: 117324481.
5. Adenylated molybdopterin <=> Molybdoenzyme molybdenum cofactor. Adenylated molybdopterin + Molybdate <=> Molybdoenzyme molybdenum cofactor + AMP + H2O (R09735, EC 2.10.1.1). Catalysed by gephyrin: 117324481.

Reaction sequence 33:
1. GMP <=> Guanosine. GMP + H2O <=> Guanosine + Orthophosphate (R01227, EC 3.1.3.5). Catalysed by 5'-nucleotidase: 117316900, 117326765, 117328124.
2. Guanosine <=> Guanine. Guanosine + Orthophosphate <=> Guanine + alpha-D-Ribose 1-phosphate (R02147, EC 2.4.2.1). Catalysed by purine-nucleoside phosphorylase: 117337305; purine-nucleoside/S-methyl-5'-thioadenosine phosphorylase / adenosine deaminase: 117334392.
3. Guanine <=> Xanthine. Guanine + H2O <=> Xanthine + Ammonia (R01676, EC 3.5.4.3). Catalysed by guanine deaminase: 117340606, 117342780.
4. Xanthine <=> Urate. Reaction R02103 (117314925, 117317704, 117321650, 117324561, 117335971, 117336390), as in step 7 of reaction sequence 13. Alternatively: Reaction R02107 (117314925, 117317704, 117321650, 117324561, 117335971, 117336390), as in step 7 of reaction sequence 13.

Reaction sequence 34:
1. Pregnenolone <=> 17alpha-Hydroxypregnenolone. Reaction R03783 (117327584), as in step 1 of reaction sequence 25.
2. 17alpha-Hydroxypregnenolone <=> Dehydroepiandrosterone. 17alpha-Hydroxypregnenolone + [Reduced NADPH---hemoprotein reductase] + Oxygen <=> Dehydroepiandrosterone + Acetate + [Oxidized NADPH---hemoprotein reductase] + H2O (R08517, EC 1.14.14.32). Catalysed by steroid 17alpha-monooxygenase / 17alpha-hydroxyprogesterone deacetylase: 117327584.
3. Dehydroepiandrosterone <=> Androstenedione. Dehydroepiandrosterone + NAD+ <=> Androstenedione + NADH + H+ (R01837, EC 1.1.1.145, 5.3.3.1). Catalysed by 3beta-hydroxy-Delta5-steroid dehydrogenase / steroid Delta-isomerase: 117333059, 117333069.
4. Androstenedione <=> Testosterone. Testosterone + NAD+ <=> Androstenedione + NADH + H+ (R01836, EC 1.1.1.239). Catalysed by 17beta-estradiol 17-dehydrogenase / 3alpha(17beta)-hydroxysteroid dehydrogenase (NAD+): 117336879; 17beta-estradiol 17-dehydrogenase / all-trans-retinol dehydrogenase (NAD+) / 3alpha(17beta)-hydroxysteroid dehydrogenase (NAD+): 117316733; 17beta-estradiol 17-dehydrogenase / 3alpha(17beta)-hydroxysteroid dehydrogenase (NAD+) / 3-oxoacyl-[acyl-carrier protein] reductase alpha subunit: 117320920.
5. Testosterone <=> Dihydrotestosterone. Dihydrotestosterone + NADP+ <=> Testosterone + NADPH + H+ (R02497, EC 1.3.1.22). Catalysed by 3-oxo-5-alpha-steroid 4-dehydrogenase 1: 117323368, 117327174; 3-oxo-5-alpha-steroid 4-dehydrogenase 3 / polyprenol reductase: 117329650.

Reaction sequence 35:
1. IMP <=> N6-(1,2-Dicarboxyethyl)-AMP. GTP + IMP + L-Aspartate <=> GDP + Orthophosphate + N6-(1,2-Dicarboxyethyl)-AMP (R01135, EC 6.3.4.4). Catalysed by adenylosuccinate synthase: 117323635.
2. N6-(1,2-Dicarboxyethyl)-AMP <=> AMP. N6-(1,2-Dicarboxyethyl)-AMP <=> Fumarate + AMP (R01083, EC 4.3.2.2). Catalysed by adenylosuccinate lyase: 117343214.
3. AMP => ADP. ATP + AMP <=> 2 ADP (R00127, EC 2.7.4.3). Catalysed by adenylate kinase: 117317089, 117319193, 117321852, 117323673; adenylate kinase: 117334963; adenylate/nucleoside-diphosphate kinase: 117327230. Alternatively: Nucleoside triphosphate + AMP <=> NDP + ADP (R00333, EC 2.7.4.10). Catalysed by nucleoside-triphosphate--adenylate kinase: 117325685.
4. ADP <=> ATP. ATP + NDP <=> ADP + Nucleoside triphosphate (R00331, EC 2.7.4.6). Catalysed by nucleoside-diphosphate kinase: 117324114, 117342040; adenylate/nucleoside-diphosphate kinase: 117327230.

Reaction sequence 36:
1. 1-Phosphatidyl-D-myo-inositol <=> 1-Phosphatidyl-1D-myo-inositol 4-phosphate. ATP + 1-Phosphatidyl-D-myo-inositol <=> ADP + 1-Phosphatidyl-1D-myo-inositol 4-phosphate (R03361, EC 2.7.1.67). Catalysed by phosphatidylinositol 4-kinase A: 117332351; phosphatidylinositol 4-kinase type 2: 117339277; phosphatidylinositol 4-kinase B: 117316391.
2. 1-Phosphatidyl-1D-myo-inositol 4-phosphate <=> 1-Phosphatidyl-D-myo-inositol 4,5-bisphosphate. ATP + 1-Phosphatidyl-1D-myo-inositol 4-phosphate <=> ADP + 1-Phosphatidyl-D-myo-inositol 4,5-bisphosphate (R03469, EC 2.7.1.68). Catalysed by 1-phosphatidylinositol-4-phosphate 5-kinase: 117314906; phosphatidylinositol-4-phosphate 5-kinase-like protein 1: 117322037.
3. 1-Phosphatidyl-D-myo-inositol 4,5-bisphosphate <=> D-myo-Inositol 1,4,5-trisphosphate. 1-Phosphatidyl-D-myo-inositol 4,5-bisphosphate + H2O <=> D-myo-Inositol 1,4,5-trisphosphate + 1,2-Diacyl-sn-glycerol (R03435, EC 3.1.4.11). Catalysed by phosphatidylinositol phospholipase C, gamma-1: 117337032; phosphatidylinositol phospholipase C, delta: 117336869; phosphatidylinositol phospholipase C, beta: 117323384; phosphatidylinositol phospholipase C, epsilon: 117339028.
4. D-myo-Inositol 1,4,5-trisphosphate <=> 1D-myo-Inositol 1,3,4,5-tetrakisphosphate. ATP + D-myo-Inositol 1,4,5-trisphosphate <=> ADP + 1D-myo-Inositol 1,3,4,5-tetrakisphosphate (R03433, EC 2.7.1.127). Catalysed by 1D-myo-inositol-triphosphate 3-kinase: 117317566.

Reaction sequence 37:
1. 1D-myo-Inositol 1,3,4,5-tetrakisphosphate <=> 1D-myo-Inositol 1,3,4-trisphosphate. 1D-myo-Inositol 1,3,4,5-tetrakisphosphate + H2O <=> 1D-myo-Inositol 1,3,4-trisphosphate + Orthophosphate (R03430, EC 3.1.3.56). Catalysed by inositol polyphosphate 5-phosphatase INPP5A: 117339907; inositol polyphosphate 5-phosphatase INPP5J/K: 117333657.
2. 1D-myo-Inositol 1,3,4-trisphosphate <=> D-myo-Inositol 3,4-bisphosphate. 1D-myo-Inositol 1,3,4-trisphosphate + H2O <=> D-myo-Inositol 3,4-bisphosphate + Orthophosphate (R03427, EC 3.1.3.57). Catalysed by inositol polyphosphate 1-phosphatase: 117344194.
3. D-myo-Inositol 3,4-bisphosphate <=> 1D-myo-Inositol 3-phosphate. D-myo-Inositol 3,4-bisphosphate + H2O <=> 1D-myo-Inositol 3-phosphate + Orthophosphate (R04372, EC 3.1.3.66). Catalysed by inositol polyphosphate-4-phosphatase: 117328680.

This pathway is Metabolic pathways - Pecten maximus (king scallop).
KEGG pathway pmax01100
